A KEGG organism pathway
Organism: Ciconia boyciana (Oriental stork) (Eukaryotes > Animals > Birds > other Neoaves)
Derived from the reference map by orthology, which does not show that the pathway is active here.
Only part of this genome's gene assignments is listed here. (part 6 of 13)

[Reaction sequence 92 (genes listed for only part of it)]
(2) Formamidopyrimidine nucleoside triphosphate <=> 2,5-Diaminopyrimidine nucleoside triphosphate. Reaction R05046 (GCH1), as in step 2 of reaction sequence 31.
(3) 2,5-Diaminopyrimidine nucleoside triphosphate <=> 2,5-Diamino-6-(5'-triphosphoryl-3',4'-trihydroxy-2'-oxopentyl)-amino-4-oxopyrimidine. Reaction R05048 (GCH1), as in step 3 of reaction sequence 31.
(4) 2,5-Diamino-6-(5'-triphosphoryl-3',4'-trihydroxy-2'-oxopentyl)-amino-4-oxopyrimidine <=> 7,8-Dihydroneopterin 3'-triphosphate. Reaction R04639 (GCH1), as in step 4 of reaction sequence 31.
(5) 7,8-Dihydroneopterin 3'-triphosphate <=> Dihydroneopterin phosphate. Reaction R04638.
(6) Dihydroneopterin phosphate <=> 7,8-Dihydroneopterin. Reaction R04621.
  Alternative to steps 5-6: 7,8-Dihydroneopterin 3'-triphosphate <=> 7,8-Dihydroneopterin. 7,8-Dihydroneopterin 3'-triphosphate + 3 H2O <=> 7,8-Dihydroneopterin + 3 Orthophosphate (R04620, EC 3.1.3.1). Catalysed by alkaline phosphatase: 140654230, 140654787, ALPL (140661558).
(7) 7,8-Dihydroneopterin <=> 6-(Hydroxymethyl)-7,8-dihydropterin. Reaction R03504.
(8) 6-(Hydroxymethyl)-7,8-dihydropterin <=> 6-Hydroxymethyl-7,8-dihydropterin diphosphate. Reaction R03503.
(9) From the product of step 7: 6-(Hydroxymethyl)-7,8-dihydropterin <=> Dihydropteroate. Reaction R03066.
(10) From the product of step 8: 6-Hydroxymethyl-7,8-dihydropterin diphosphate <=> Dihydropteroate. Reaction R03067.
(11) Dihydropteroate <=> Dihydrofolate. ATP + Dihydropteroate + L-Glutamate <=> ADP + Orthophosphate + Dihydrofolate (R02237, EC 6.3.2.17). Catalysed by folylpolyglutamate synthase: FPGS (140661295).
(12) Dihydrofolate <=> Tetrahydrofolate. Tetrahydrofolate + NAD+ <=> Dihydrofolate + NADH + H+ (R00936, EC 1.5.1.3). Catalysed by dihydrofolate reductase: DHFR (140651333). Alternatively: Tetrahydrofolate + NADP+ <=> Dihydrofolate + NADPH + H+ (R00939, EC 1.5.1.3). Catalysed by dihydrofolate reductase: DHFR.

[Reaction sequence 93 (genes listed for only part of it)]
(1) 1-Phosphatidyl-D-myo-inositol <=> (GlcNAc)1 (Ino-P)1. UDP-N-acetyl-D-glucosamine + 1-Phosphatidyl-D-myo-inositol <=> UDP + G00143 (R05916, EC 2.4.1.198). Catalysed by phosphatidylinositol N-acetylglucosaminyltransferase subunit A: PIGA (140645927); phosphatidylinositol N-acetylglucosaminyltransferase subunit H: PIGH (140652869); phosphatidylinositol N-acetylglucosaminyltransferase subunit C: PIGC (140654635); phosphatidylinositol N-acetylglucosaminyltransferase subunit Q: PIGQ (140658895); phosphatidylinositol N-acetylglucosaminyltransferase subunit P: PIGP (140644097); dolichol phosphate-mannose biosynthesis regulatory protein: DPM2 (140661106); phosphatidylinositol N-acetylglucosaminyltransferase subunit Y: PIGY (140651638).
(2) (GlcNAc)1 (Ino-P)1 <=> (GlcN)1 (Ino-P)1. G00143 + H2O <=> G00144 + Acetate (R05917, EC 3.5.1.89). Catalysed by N-acetylglucosaminylphosphatidylinositol deacetylase: PIGL (140660676).
(3) (GlcN)1 (Ino-P)1 <=> (GlcN)1 (Ino(acyl)-P)1. Reaction R05918.
(4) (GlcN)1 (Ino(acyl)-P)1 <=> (GlcN)1 (Ino(acyl)-P)1 (Man)1. Dolichyl phosphate D-mannose + G00145 <=> Dolichyl phosphate + G00146 (R05919, EC 2.4.1.-). Catalysed by GPI mannosyltransferase 1 subunit M: PIGM (140649369); GPI mannosyltransferase 1 subunit X: PIGX (140654966).
(5) (GlcN)1 (Ino(acyl)-P)1 (Man)1 <=> (GlcN)1 (Ino(acyl)-P)1 (Man)2. G00146 + Dolichyl phosphate D-mannose <=> G13128 + Dolichyl phosphate (R12350, EC 2.4.1.-). Catalysed by GPI mannosyltransferase 2: PIGV (140662002).
(6) (GlcN)1 (Ino(acyl)-P)1 (Man)2 <=> (GlcN)1 (Ino(acyl)-P)1 (Man)2 (EtN)1 (P)1. G13128 + Phosphatidylethanolamine <=> G00148 + 1,2-Diacyl-sn-glycerol (R12351, EC 2.7.-.-). Catalysed by GPI ethanolamine phosphate transferase 1: PIGN (140647926).
(7) (GlcN)1 (Ino(acyl)-P)1 (Man)2 (EtN)1 (P)1 <=> (GlcN)1 (Ino(acyl)-P)1 (Man)3 (EtN)1 (P)1. Dolichyl phosphate D-mannose + G00148 <=> Dolichyl phosphate + G00149 (R05922, EC 2.4.1.-). Catalysed by GPI mannosyltransferase 3: PIGB (140655818).
(8) (GlcN)1 (Ino(acyl)-P)1 (Man)3 (EtN)1 (P)1 <=> (GlcN)1 (Ino(acyl)-P)1 (Man)3 (EtN)2 (P)2. Phosphatidylethanolamine + G00149 <=> 1,2-Diacyl-sn-glycerol + G13044 (R08107, EC 2.7.-.-). Catalysed by GPI ethanolamine phosphate transferase 2/3 subunit F: PIGF (140649483).
(9) (GlcN)1 (Ino(acyl)-P)1 (Man)3 (EtN)2 (P)2 <=> (GlcN)1 (Ino(acyl)-P)1 (Man)3 (EtN)3 (P)3. Phosphatidylethanolamine + G13044 <=> 1,2-Diacyl-sn-glycerol + G13152 (R12702, EC 2.7.-.-). Catalysed by GPI ethanolamine phosphate transferase 2/3 subunit F: PIGF; ethanolamine phosphate transferase 2 subunit G: PIGG (140651012).

[Reaction sequence 94]
(1) L-Glutamine <=> Carbamoyl phosphate. 2 ATP + L-Glutamine + HCO3- + H2O <=> 2 ADP + Orthophosphate + L-Glutamate + Carbamoyl phosphate (R00575, EC 6.3.5.5). Catalysed by carbamoyl-phosphate synthase / aspartate carbamoyltransferase / dihydroorotase: CAD (140650127).
(2) Carbamoyl phosphate <=> N-Carbamoyl-L-aspartate. Carbamoyl phosphate + L-Aspartate <=> Orthophosphate + N-Carbamoyl-L-aspartate (R01397, EC 2.1.3.2). Catalysed by carbamoyl-phosphate synthase / aspartate carbamoyltransferase / dihydroorotase: CAD.
(3) N-Carbamoyl-L-aspartate <=> (S)-Dihydroorotate. (S)-Dihydroorotate + H2O <=> N-Carbamoyl-L-aspartate (R01993, EC 3.5.2.3). Catalysed by carbamoyl-phosphate synthase / aspartate carbamoyltransferase / dihydroorotase: CAD.
(4) (S)-Dihydroorotate <=> Orotate. (S)-Dihydroorotate + Quinone <=> Orotate + Hydroquinone (R01868, EC 1.3.5.2). Catalysed by dihydroorotate dehydrogenase: DHODH (140656852).
(5) Orotate + 5-Phospho-alpha-D-ribose 1-diphosphate <=> Orotidine 5'-phosphate. Orotidine 5'-phosphate + Diphosphate <=> Orotate + 5-Phospho-alpha-D-ribose 1-diphosphate (R01870, EC 2.4.2.10). Catalysed by uridine monophosphate synthetase: UMPS (140657673).
(6) Orotidine 5'-phosphate <=> UMP. Orotidine 5'-phosphate <=> UMP + CO2 (R00965, EC 4.1.1.23). Catalysed by uridine monophosphate synthetase: UMPS.

[Reaction sequence 95 (genes listed for only part of it)]
(1) Propanoyl-CoA <=> Propenoyl-CoA. Electron-transferring flavoprotein + Propanoyl-CoA <=> Reduced electron-transferring flavoprotein + Propenoyl-CoA (R04432, EC 1.3.8.1). Catalysed by butyryl-CoA dehydrogenase: ACADS. Alternatively: Propanoyl-CoA + Oxygen <=> Propenoyl-CoA + Hydrogen peroxide (R12356, EC 1.3.3.6). Catalysed by acyl-CoA oxidase: ACOX3, ACOX1.
(2) Propenoyl-CoA <=> 3-Hydroxypropionyl-CoA. 3-Hydroxypropionyl-CoA <=> Propenoyl-CoA + H2O (R03045, EC 4.2.1.17). Catalysed by enoyl-CoA hydratase: ECHS1; enoyl-CoA hydratase / 3-hydroxyacyl-CoA dehydrogenase / 3,2-trans-enoyl-CoA isomerase: EHHADH; enoyl-CoA hydratase / long-chain 3-hydroxyacyl-CoA dehydrogenase: HADHA.
(3) 3-Hydroxypropionyl-CoA <=> 3-Hydroxypropanoate. 3-Hydroxypropanoate + CoA <=> 3-Hydroxypropionyl-CoA + H2O (R03158, EC 3.1.2.4). Catalysed by 3-hydroxyisobutyryl-CoA hydrolase: HIBCH (140657529).
(4) 3-Hydroxypropanoate <=> 3-Oxopropanoate. Reaction R01608.
(5) 3-Oxopropanoate <=> Acetyl-CoA. 3-Oxopropanoate + CoA + NAD+ <=> Acetyl-CoA + CO2 + NADH + H+ (R00705, EC 1.2.1.18, 1.2.1.27). Catalysed by malonate-semialdehyde dehydrogenase (acetylating) / methylmalonate-semialdehyde dehydrogenase: ALDH6A1 (140653616). Alternatively: 3-Oxopropanoate + CoA + NADP+ <=> Acetyl-CoA + CO2 + NADPH + H+ (R00706, EC 1.2.1.18). Catalysed by malonate-semialdehyde dehydrogenase (acetylating) / methylmalonate-semialdehyde dehydrogenase: ALDH6A1.

[Reaction sequence 96 (genes listed for only part of it)]
(1) L-Glutamyl-tRNA(Glu) <=> (S)-4-Amino-5-oxopentanoate. Reaction R04109.
(2) (S)-4-Amino-5-oxopentanoate <=> 5-Aminolevulinate. Reaction R02272.
(3) 5-Aminolevulinate <=> Porphobilinogen. Reaction R00036 (ALAD), as in step 2 of reaction sequence 21.
(4) Porphobilinogen <=> Hydroxymethylbilane. Reaction R00084 (HMBS), as in step 3 of reaction sequence 21.
(5) Hydroxymethylbilane <=> Uroporphyrinogen III. Reaction R03165 (UROS), as in step 4 of reaction sequence 21.
(6) Uroporphyrinogen III <=> Coproporphyrinogen III. Reaction R03197 (UROD), as in step 5 of reaction sequence 21.
(7) Coproporphyrinogen III <=> Coproporphyrin III. Coproporphyrinogen III + 3 Oxygen <=> Coproporphyrin III + 3 Hydrogen peroxide (R04178, EC 1.3.3.15). Catalysed by protoporphyrinogen/coproporphyrinogen III oxidase: PPOX.
(8) Coproporphyrin III <=> Fe-coproporphyrin III. Fe-coproporphyrin III + 2 H+ <=> Coproporphyrin III + Fe2+ (R11329, EC 4.99.1.9). Catalysed by protoporphyrin/coproporphyrin ferrochelatase: FECH.
(9) Fe-coproporphyrin III <=> Heme. Reaction R11522.

[Reaction sequence 97 (genes listed for only part of it)]
(1) Pregnenolone <=> 17alpha-Hydroxypregnenolone. Reaction R03783 (CYP17A1), as in step 1 of reaction sequence 29.
(2) 17alpha-Hydroxypregnenolone <=> 17alpha-Hydroxyprogesterone. 17alpha-Hydroxypregnenolone + NAD+ <=> 17alpha-Hydroxyprogesterone + NADH + H+ (R03327, EC 1.1.1.145, 5.3.3.1). Catalysed by 3beta-hydroxy-Delta5-steroid dehydrogenase / steroid Delta-isomerase: 140646711.
(3) 17alpha-Hydroxyprogesterone <=> 5alpha-Pregnan-17alpha-ol-3,20-dione. 5alpha-Pregnan-17alpha-ol-3,20-dione + NADP+ <=> 17alpha-Hydroxyprogesterone + NADPH + H+ (R13215, EC 1.3.1.22). Catalysed by 3-oxo-5-alpha-steroid 4-dehydrogenase 1: SRD5A1.
(4) 5alpha-Pregnan-17alpha-ol-3,20-dione <=> 5alpha-Pregnane-3alpha,17alpha-diol-20-one. Reaction R13216 or R13217.
(5) 5alpha-Pregnane-3alpha,17alpha-diol-20-one <=> Androsterone. 5alpha-Pregnane-3alpha,17alpha-diol-20-one + [Reduced NADPH---hemoprotein reductase] + Oxygen <=> Androsterone + Acetate + [Oxidized NADPH---hemoprotein reductase] + H2O (R13218, EC 1.14.14.32). Catalysed by steroid 17alpha-monooxygenase / 17alpha-hydroxyprogesterone deacetylase: CYP17A1.
(6) Androsterone <=> Androstan-3alpha,17beta-diol. Androsterone + NADPH + H+ <=> Androstan-3alpha,17beta-diol + NADP+ (R13219, EC 1.1.1.64). Catalysed by testosterone 17beta-dehydrogenase (NADP+): HSD17B3.
(7) Androstan-3alpha,17beta-diol <=> Dihydrotestosterone. Androstan-3alpha,17beta-diol + NAD+ <=> Dihydrotestosterone + NADH + H+ (R04330, EC 1.1.1.-). Catalysed by 11-cis-retinol dehydrogenase / 3alpha-hydroxysteroid dehydrogenase: RDH5 (140644430).

[Reaction sequence 98 (genes listed for only part of it)]
(1) [Protein]-L-serine + UDP-N-acetyl-D-galactosamine <=> Tn antigen. UDP-N-acetyl-D-galactosamine + [Protein]-L-serine <=> UDP + Tn antigen (R05907, EC 2.4.1.41). Catalysed by polypeptide N-acetylgalactosaminyltransferase: GALNT6 (140644441), GALNT15 (140647093), GALNT12 (140647846), GALNT1 (140647867), GALNT11 (140648550), GALNT2 (140649316), GALNT14 (140650303), GALNTL6 (140652014), GALNT7 (140652156), GALNT18 (140652925), GALNT4 (140653173), GALNT16 (140653709), GALNT10 (140656570), GALNT5 (140657285), GALNT3 (140657432), GALNT13 (140657592), GALNT8 (140658788), GALNT9 (140659925), GALNT17 (140660961).
(2) Tn antigen <=> Thomsen-Friedenreich antigen. UDP-D-galactose + Tn antigen <=> UDP + Thomsen-Friedenreich antigen (R05908, EC 2.4.1.122). Catalysed by glycoprotein-N-acetylgalactosamine 3-beta-galactosyltransferase: 140644360, 140644361, C1GALT1 (140648361); C1GALT1-specific chaperone 1: C1GALT1C1 (140658639).
(3) Thomsen-Friedenreich antigen <=> (Gal)1 (GalNAc)1 (GlcNAc)1 (Ser/Thr)1. UDP-N-acetyl-D-glucosamine + Thomsen-Friedenreich antigen <=> UDP + G00025 (R05912, EC 2.4.1.102). Catalysed by beta-1,3-galactosyl-O-glycosyl-glycoprotein beta-1,6-N-acetylglucosaminyltransferase: GCNT1 (140651247); N-acetylglucosaminyltransferase 3, mucin type: GCNT3 (140656196); beta-1,6-N-acetylglucosaminyltransferase 4: GCNT4 (140651216).
(4) From the product of step 1: Tn antigen <=> (GalNAc)1 (GlcNAc)1 (Ser/Thr)1. Reaction R05909.
(5) (GalNAc)1 (GlcNAc)1 (Ser/Thr)1 <=> (GalNAc)1 (GlcNAc)2 (Ser/Thr)1. UDP-N-acetyl-D-glucosamine + G00028 <=> UDP + G00029 (R05915, EC 2.4.1.148). Catalysed by N-acetylglucosaminyltransferase 3, mucin type: GCNT3.
(6) From the product of step 1: Tn antigen <=> (GalNAc)1 (GlcNAc)1 (Ser/Thr)1. UDP-N-acetyl-D-glucosamine + Tn antigen <=> UDP + G00031 (R05910, EC 2.4.1.102). Catalysed by beta-1,3-galactosyl-O-glycosyl-glycoprotein beta-1,6-N-acetylglucosaminyltransferase: GCNT1.

[Reaction sequence 99 (genes listed for only part of it)]
(1) L-Tyrosine <=> 3-(4-Hydroxyphenyl)pyruvate. L-Tyrosine + 2-Oxoglutarate <=> 3-(4-Hydroxyphenyl)pyruvate + L-Glutamate (R00734, EC 2.6.1.1, 2.6.1.5). Catalysed by tyrosine aminotransferase: 140656927; aspartate aminotransferase, cytoplasmic: GOT1 (140655375); aspartate aminotransferase, mitochondrial: GOT2 (140656710). Alternatively: L-Tyrosine + H2O + Oxygen <=> 3-(4-Hydroxyphenyl)pyruvate + Ammonia + Hydrogen peroxide (R00729, EC 1.4.3.2). Catalysed by L-amino-acid oxidase: IL4I1 (140644795).
(2) 3-(4-Hydroxyphenyl)pyruvate <=> Homogentisate. Reaction R02521.
(3) Homogentisate <=> 4-Maleylacetoacetate. Homogentisate + Oxygen <=> 4-Maleylacetoacetate (R02519, EC 1.13.11.5). Catalysed by homogentisate 1,2-dioxygenase: HGD (140646780).
(4) 4-Maleylacetoacetate <=> 4-Fumarylacetoacetate (R03181, EC 5.2.1.2). Catalysed by maleylacetoacetate isomerase: GSTZ1 (140653277).
(5) 4-Fumarylacetoacetate <=> Acetoacetate + Fumarate. Acetoacetate + Fumarate <=> 4-Fumarylacetoacetate + H2O (R01364, EC 3.7.1.2). Catalysed by fumarylacetoacetase: FAH (140655868).

[Reaction sequence 100 (genes listed for only part of it)]
(1) L-Aspartate <=> Iminoaspartate. L-Aspartate + NAD+ <=> Iminoaspartate + NADH + H+ (R07410, EC 1.4.1.21). Catalysed by aspartate dehydrogenase: ASPDH (140644644). Alternatively: L-Aspartate + NADP+ <=> Iminoaspartate + NADPH + H+ (R07407, EC 1.4.1.21). Catalysed by aspartate dehydrogenase: ASPDH.
(2) Iminoaspartate <=> Quinolinate. Reaction R04292.
(3) Quinolinate <=> Nicotinate D-ribonucleotide. Reaction R03348 (QPRT), as in step 7 of reaction sequence 23.
(4) Nicotinate D-ribonucleotide <=> Deamino-NAD+. Reaction R03005 (NMNAT3, NMNAT2, NMNAT1), as in step 8 of reaction sequence 23.
(5) Deamino-NAD+ <=> NAD+. Reaction R00257 (NADSYN1), as in step 9 of reaction sequence 23.

[Reaction sequence 101 (genes listed for only part of it)]
(1) Ammonia <=> Carbamoyl phosphate. 2 ATP + Ammonia + CO2 + H2O <=> 2 ADP + Orthophosphate + Carbamoyl phosphate (R00149, EC 6.3.4.16). Catalysed by carbamoyl-phosphate synthase (ammonia): CPS1 (140657362).
(2) Carbamoyl phosphate + L-Ornithine <=> L-Citrulline. Carbamoyl phosphate + L-Ornithine <=> Orthophosphate + L-Citrulline (R01398, EC 2.1.3.3). Catalysed by ornithine carbamoyltransferase: OTC (140647628).
(3) L-Citrulline + L-Aspartate <=> N-(L-Arginino)succinate. ATP + L-Citrulline + L-Aspartate <=> AMP + Diphosphate + N-(L-Arginino)succinate (R01954, EC 6.3.4.5). Catalysed by argininosuccinate synthase: ASS1 (140661253).
(4) N-(L-Arginino)succinate <=> L-Arginine + Fumarate. Reaction R01086.
(5) L-Arginine <=> L-Ornithine + Urea. Reaction R00551 (ARG2), as in step 1 of reaction sequence 81.

[Reaction sequence 102]
(1) Octanoyl-[acp] <=> [Lipoyl-carrier protein E2]-N6-octanoyl-L-lysine. Octanoyl-[acp] + Lipoyl-carrier protein E2 <=> [Lipoyl-carrier protein E2]-N6-octanoyl-L-lysine + Acyl-carrier protein (R12427, EC 2.3.1.181). Catalysed by lipoyltransferase 1: LIPT1.
(2) [Lipoyl-carrier protein E2]-N6-octanoyl-L-lysine <=> Enzyme N6-(dihydrolipoyl)lysine. [Lipoyl-carrier protein E2]-N6-octanoyl-L-lysine + [Fe-S] cluster scaffold protein carrying a [4Fe-4S]2+ cluster + 2 S-Adenosyl-L-methionine + 2 Reduced [2Fe-2S] ferredoxin + 8 H+ <=> Enzyme N6-(dihydrolipoyl)lysine + [Fe-S] cluster scaffold protein + 2 Hydrogen sulfide + 4 Fe2+ + 2 L-Methionine + 2 5'-Deoxyadenosine + 2 Oxidized [2Fe-2S] ferredoxin (R12423, EC 2.8.1.8). Catalysed by lipoyl synthase: LIAS.
(3) From the substrate of step 1: Octanoyl-[acp] <=> [Glycine cleavage system H]-N6-octanoyl-L-lysine. Reaction R12428 (LIPT2), as in step 1 of reaction sequence 78.
(4) [Glycine cleavage system H]-N6-octanoyl-L-lysine <=> Dihydrolipoylprotein. Reaction R12424 (LIAS), as in step 2 of reaction sequence 78.

[Reaction sequence 103 (genes listed for only part of it)]
(1) Betaine <=> N,N-Dimethylglycine. Reaction R13016.
(2) N,N-Dimethylglycine <=> Sarcosine. Reaction R01565 (DMGDH), as in step 2 of reaction sequence 79.
(3) Sarcosine <=> Glycine. Sarcosine + H2O + Oxygen <=> Glycine + Formaldehyde + Hydrogen peroxide (R00610, EC 1.5.3.1). Catalysed by sarcosine oxidase / L-pipecolate oxidase: PIPOX (140660896).
(4) Glycine <=> L-Serine. Reaction R00945 (SHMT2, SHMT1), as in step 1 of reaction sequence 50.
(5) L-Serine <=> Pyruvate. L-Serine <=> Pyruvate + Ammonia (R00220, EC 4.3.1.17, 4.3.1.19). Catalysed by threonine dehydratase: 140656030; L-serine/L-threonine ammonia-lyase: SDSL (140660010).

[Reaction sequence 104 (genes listed for only part of it)]
(1) Progesterone <=> 11-Deoxycorticosterone. Progesterone + [Reduced NADPH---hemoprotein reductase] + Oxygen <=> 11-Deoxycorticosterone + [Oxidized NADPH---hemoprotein reductase] + H2O (R02213, EC 1.14.14.16). Catalysed by steroid 21-monooxygenase: 140644768.
(2) 11-Deoxycorticosterone <=> Corticosterone. 11-Deoxycorticosterone + 2 Reduced ferredoxin + Oxygen + 2 H+ <=> Corticosterone + 2 Oxidized ferredoxin + H2O (R03851, EC 1.14.15.4). Catalysed by steroid 11beta-monooxygenase: SCRT1.
(3) Corticosterone <=> 18-Hydroxycorticosterone. Reaction R03262.
(4) 18-Hydroxycorticosterone <=> Aldosterone. Reaction R03263.

[Reaction sequence 105 (genes listed for only part of it)]
(1) Cholic acid <=> Choloyl-CoA. Reaction R02794.
(2) Choloyl-CoA <=> Taurocholate. Choloyl-CoA + Taurine <=> CoA + Taurocholate (R03720, EC 2.3.1.65). Catalysed by bile acid-CoA:amino acid N-acyltransferase: 140653057.
(3) From the product of step 1: Choloyl-CoA <=> Glycocholate. Choloyl-CoA + Glycine <=> CoA + Glycocholate (R03718, EC 2.3.1.65). Catalysed by bile acid-CoA:amino acid N-acyltransferase: 140653057.

[Reaction sequence 106 (genes listed for only part of it)]
(1) Ethanolamine <=> Ethanolamine phosphate. ATP + Ethanolamine <=> ADP + Ethanolamine phosphate (R01468, EC 2.7.1.82). Catalysed by ethanolamine kinase: ETNK2 (140643328), ETNK1 (140657648); choline/ethanolamine kinase: CHKB, CHKA.
(2) Ethanolamine phosphate <=> CDP-ethanolamine. Reaction R02038.
(3) CDP-ethanolamine <=> Phosphatidylethanolamine. CDP-ethanolamine + 1,2-Diacyl-sn-glycerol <=> CMP + Phosphatidylethanolamine (R02057, EC 2.7.8.1). Catalysed by ethanolaminephosphotransferase: 140647671, SELENOI (140650162); choline/ethanolamine phosphotransferase: CEPT1.

[Reaction sequence 107 (genes listed for only part of it)]
(1) Phosphatidate <=> CDP-diacylglycerol. CTP + Phosphatidate <=> Diphosphate + CDP-diacylglycerol (R01799, EC 2.7.7.41). Catalysed by phosphatidate cytidylyltransferase: CDS2 (140643786), CDS1 (140651988).
(2) CDP-diacylglycerol <=> Phosphatidylserine. Reaction R01800.
(3) Phosphatidylserine <=> Phosphatidylethanolamine. Phosphatidylserine <=> Phosphatidylethanolamine + CO2 (R02055, EC 4.1.1.65). Catalysed by phosphatidylserine decarboxylase: PISD (140659864).

[Further reactions]
  Obtusifoliol <=> 4alpha-Methyl-5alpha-ergosta-8,14,24(28)-trien-3beta-ol. Obtusifoliol + 3 [Reduced NADPH---hemoprotein reductase] + 3 Oxygen <=> 4alpha-Methyl-5alpha-ergosta-8,14,24(28)-trien-3beta-ol + Formate + 3 [Oxidized NADPH---hemoprotein reductase] + 4 H2O (R05731, EC 1.14.14.154). Catalysed by sterol 14alpha-demethylase: CYP51A1.
  4alpha-Methylfecosterol <=> 24-Methylenelophenol (R07484, EC 5.3.3.5). Catalysed by cholestenol Delta-isomerase: EBP.
  Delta7-Avenasterol <=> 5-Dehydroavenasterol. Delta7-Avenasterol + 2 Ferrocytochrome b5 + Oxygen + 2 H+ <=> 5-Dehydroavenasterol + 2 Ferricytochrome b5 + 2 H2O (R07486, EC 1.14.19.20). Catalysed by Delta7-sterol 5-desaturase: SC5D.
  5-Dehydroavenasterol <=> Isofucosterol (R07487, EC 1.3.1.21). Catalysed by 7-dehydrocholesterol reductase: DHCR7.
  Isofucosterol <=> beta-Sitosterol. Isofucosterol + NADPH + H+ <=> beta-Sitosterol + NADP+ (R07488, EC 1.3.1.-). Catalysed by Delta24-sterol reductase: DHCR24.
  Episterol <=> 5-Dehydroepisterol. Episterol + 2 Ferrocytochrome b5 + Oxygen + 2 H+ <=> 5-Dehydroepisterol + 2 Ferricytochrome b5 + 2 H2O (R07491, EC 1.14.19.20). Catalysed by Delta7-sterol 5-desaturase: SC5D.
  5-Dehydroepisterol <=> 24-Methylenecholesterol (R07492, EC 1.3.1.21). Catalysed by 7-dehydrocholesterol reductase: DHCR7.
  24-Methylenecholesterol <=> Campesterol. 24-Methylenecholesterol + NADPH + H+ <=> Campesterol + NADP+ (R07493, EC 1.3.1.-). Catalysed by Delta24-sterol reductase: DHCR24.
  (3S)-Citramalyl-CoA <=> Acetyl-CoA + Pyruvate (R00237, EC 4.1.3.25). Catalysed by (S)-citramalyl-CoA lyase: CLYBL (140648183).
  OPC8-CoA <=> trans-2-Enoyl-OPC8-CoA. OPC8-CoA + FAD <=> trans-2-Enoyl-OPC8-CoA + FADH2 (R07888, EC 1.3.3.6). Catalysed by acyl-CoA oxidase: ACOX3, ACOX1.
  3-Oxo-OPC8-CoA <=> OPC6-CoA. OPC6-CoA + Acetyl-CoA <=> CoA + 3-Oxo-OPC8-CoA (R07891, EC 2.3.1.16). Catalysed by acetyl-CoA acyltransferase 1: ACAA1.
  OPC6-CoA <=> trans-2-Enoyl-OPC6-CoA. OPC6-CoA + FAD <=> trans-2-Enoyl-OPC6-CoA + FADH2 (R07892, EC 1.3.3.6). Catalysed by acyl-CoA oxidase: ACOX3, ACOX1.
  3-Oxo-OPC6-CoA <=> OPC4-CoA. OPC4-CoA + Acetyl-CoA <=> CoA + 3-Oxo-OPC6-CoA (R07895, EC 2.3.1.16). Catalysed by acetyl-CoA acyltransferase 1: ACAA1.
  OPC4-CoA <=> trans-2-Enoyl-OPC4-CoA. OPC4-CoA + FAD <=> trans-2-Enoyl-OPC4-CoA + FADH2 (R07896, EC 1.3.3.6). Catalysed by acyl-CoA oxidase: ACOX3, ACOX1.
  3-Oxo-OPC4-CoA <=> (+)-7-Isojasmonic acid CoA. (+)-7-Isojasmonic acid CoA + Acetyl-CoA <=> CoA + 3-Oxo-OPC4-CoA (R07899, EC 2.3.1.16). Catalysed by acetyl-CoA acyltransferase 1: ACAA1.
  Pyruvate <=> Oxaloacetate. ATP + Pyruvate + HCO3- <=> ADP + Orthophosphate + Oxaloacetate (R00344, EC 6.4.1.1). Catalysed by pyruvate carboxylase: PC (140660157).
  Citrate <=> Acetyl-CoA. ATP + Citrate + CoA <=> ADP + Orthophosphate + Acetyl-CoA + Oxaloacetate (R00352, EC 2.3.3.8). Catalysed by ATP citrate (pro-S)-lyase: ACLY (140662511).
  (2S)-Ethylmalonyl-CoA <=> (2R)-Ethylmalonyl-CoA (R09979, EC 5.1.99.1). Catalysed by methylmalonyl-CoA/ethylmalonyl-CoA epimerase: MCEE.
  2-Oxoglutarate <=> L-Glutamate. L-Glutamate + NADP+ + H2O <=> 2-Oxoglutarate + Ammonia + NADPH + H+ (R00248, EC 1.4.1.3). Catalysed by glutamate dehydrogenase (NAD(P)+): GLUD1 (140655229).
  D-Erythrose 4-phosphate + Glycerone phosphate <=> Sedoheptulose 1,7-bisphosphate. Sedoheptulose 1,7-bisphosphate <=> Glycerone phosphate + D-Erythrose 4-phosphate (R01829, EC 4.1.2.13). Catalysed by fructose-bisphosphate aldolase, class I: 140645626, ALDOB, ALDOC.
  3-Methyl-2-oxobutanoic acid <=> L-Valine. L-Valine + 2-Oxoglutarate <=> 3-Methyl-2-oxobutanoic acid + L-Glutamate (R01214, EC 2.6.1.42). Catalysed by branched-chain amino acid aminotransferase: 140644695, BCAT1.
  (S)-3-Methyl-2-oxopentanoic acid <=> L-Isoleucine. L-Isoleucine + 2-Oxoglutarate <=> (S)-3-Methyl-2-oxopentanoic acid + L-Glutamate (R02199, EC 2.6.1.42). Catalysed by branched-chain amino acid aminotransferase: 140644695, BCAT1.
  D-Glycerate <=> 2-Phospho-D-glycerate. D-Glycerate + ATP <=> 2-Phospho-D-glycerate + ADP (R08572, EC 2.7.1.165). Catalysed by glycerate 2-kinase: GLYCTK (140658044).
  L-Glutamate <=> L-Glutamyl-tRNA(Glu). tRNA(Glu) + L-Glutamate + ATP <=> L-Glutamyl-tRNA(Glu) + Diphosphate + AMP (R05578, EC 6.1.1.17). Catalysed by glutamyl-tRNA synthetase: EARS2 (140658928); bifunctional glutamyl/prolyl-tRNA synthetase: EPRS1 (140649566).
  Malonyl-[acp] methyl ester <=> 3-Ketoglutaryl-[acp] methyl ester. Malonyl-[acp] methyl ester + Malonyl-[acyl-carrier protein] <=> 3-Ketoglutaryl-[acp] methyl ester + CO2 + Acyl-carrier protein (R10115, EC 2.3.1.179). Catalysed by 3-oxoacyl-[acyl-carrier-protein] synthase II: OXSM.
  Glutaryl-[acp] methyl ester <=> 3-Ketopimeloyl-[acp] methyl ester. Glutaryl-[acp] methyl ester + Malonyl-[acyl-carrier protein] <=> 3-Ketopimeloyl-[acp] methyl ester + CO2 + Acyl-carrier protein (R10119, EC 2.3.1.179). Catalysed by 3-oxoacyl-[acyl-carrier-protein] synthase II: OXSM.
  alpha-D-Sedoheptulopyranose 7-phosphate <=> 2-epi-5-epi-Valiolone. alpha-D-Sedoheptulopyranose 7-phosphate <=> 2-epi-5-epi-Valiolone + Orthophosphate (R10937, EC 4.2.3.152). Catalysed by 2-epi-5-epi-valiolone synthase: 140658250.
  Dodecanoyl-[acyl-carrier protein] <=> Dodecanoic acid. Dodecanoyl-[acyl-carrier protein] + H2O <=> Acyl-carrier protein + Dodecanoic acid (R04014, EC 3.1.2.21). Catalysed by medium-chain acyl-[acyl-carrier-protein] hydrolase: OLAH (140648413).
  Uridine <=> alpha-D-Ribose 1-phosphate. Uridine + Orthophosphate <=> Uracil + alpha-D-Ribose 1-phosphate (R01876, EC 2.4.2.3). Catalysed by uridine phosphorylase: UPP1 (140646981), UPP2 (140657607).
  Riboflavin <=> FMN. ATP + Riboflavin <=> ADP + FMN (R00549, EC 2.7.1.26). Catalysed by riboflavin kinase: RFK (140650850), 140651099.
  FMN <=> FAD. ATP + FMN <=> Diphosphate + FAD (R00161, EC 2.7.7.2). Catalysed by FAD synthetase: FLAD1 (140644324).
  L-Cystathionine <=> L-Homocysteine. L-Cystathionine + H2O <=> L-Homocysteine + Ammonia + Pyruvate (R01286, EC 4.4.1.13). Catalysed by kynurenine---oxoglutarate transaminase / cysteine-S-conjugate beta-lyase / glutamine---phenylpyruvate transaminase: KYAT3 (140654611), KYAT1 (140661413).
  L-Homocysteine <=> L-Methionine. 5-Methyltetrahydrofolate + L-Homocysteine <=> Tetrahydrofolate + L-Methionine (R00946, EC 2.1.1.13). Catalysed by 5-methyltetrahydrofolate--homocysteine methyltransferase: MTR (140649362).
  Cob(II)yrinate a,c diamide <=> Adenosyl cobyrinate a,c diamide. 2 ATP + 2 Cob(II)yrinate a,c diamide + [Reduced NADPH---hemoprotein reductase] <=> 2 Triphosphate + 2 Adenosyl cobyrinate a,c diamide + [Oxidized NADPH---hemoprotein reductase] (R12184, EC 2.5.1.17). Catalysed by cob(I)alamin adenosyltransferase: MMAB (140659790).
  5-Carboxy-2-pentenoyl-CoA <=> (3S)-3-Hydroxyadipyl-CoA. 5-Carboxy-2-pentenoyl-CoA + H2O <=> (3S)-3-Hydroxyadipyl-CoA (R06942, EC 4.2.1.17). Catalysed by enoyl-CoA hydratase: ECHS1; enoyl-CoA hydratase / 3-hydroxyacyl-CoA dehydrogenase / 3,2-trans-enoyl-CoA isomerase: EHHADH; enoyl-CoA hydratase / long-chain 3-hydroxyacyl-CoA dehydrogenase: HADHA.
  (3S)-3-Hydroxyadipyl-CoA <=> 3-Oxoadipyl-CoA. (3S)-3-Hydroxyadipyl-CoA + NAD+ <=> 3-Oxoadipyl-CoA + NADH + H+ (R06941, EC 1.1.1.35). Catalysed by 3-hydroxyacyl-CoA dehydrogenase: HADH; enoyl-CoA hydratase / 3-hydroxyacyl-CoA dehydrogenase / 3,2-trans-enoyl-CoA isomerase: EHHADH.
  D-Fructose 6-phosphate <=> D-Mannose 6-phosphate. D-Mannose 6-phosphate <=> D-Fructose 6-phosphate (R00772, EC 5.3.1.8). Catalysed by mannose-6-phosphate isomerase: MPI (140655256).
  Oxaloacetate <=> L-Aspartate. L-Aspartate + 2-Oxoglutarate <=> Oxaloacetate + L-Glutamate (R00355, EC 2.6.1.1). Catalysed by aspartate aminotransferase, cytoplasmic: GOT1; aspartate aminotransferase, mitochondrial: GOT2.
  Pyruvate <=> L-Alanine. L-Alanine + 2-Oxoglutarate <=> Pyruvate + L-Glutamate (R00258, EC 2.6.1.2). Catalysed by alanine transaminase: GPT (140647313), 140648690, GPT2 (140656300).
  7,8-Dihydroneopterin 3'-triphosphate <=> 6-Carboxy-5,6,7,8-tetrahydropterin. 7,8-Dihydroneopterin 3'-triphosphate + H2O <=> 6-Carboxy-5,6,7,8-tetrahydropterin + Acetaldehyde + Triphosphate (R09959, EC 4.1.2.50). Catalysed by 6-pyruvoyltetrahydropterin/6-carboxytetrahydropterin synthase: PTS.
  Acetate <=> Acetyl-CoA. ATP + Acetate + CoA <=> AMP + Diphosphate + Acetyl-CoA (R00235, EC 6.2.1.1). Catalysed by acetyl-CoA synthetase: ACSS1 (140649657), ACSS2 (140659465).
  2-Oxo-3-hydroxy-4-phosphobutanoate <=> O-Phospho-4-hydroxy-L-threonine. O-Phospho-4-hydroxy-L-threonine + 2-Oxoglutarate <=> 2-Oxo-3-hydroxy-4-phosphobutanoate + L-Glutamate (R05085, EC 2.6.1.52). Catalysed by phosphoserine aminotransferase: PSAT1.
  Pyridoxine phosphate <=> Pyridoxal phosphate. Pyridoxine phosphate + Oxygen <=> Hydrogen peroxide + Pyridoxal phosphate (R00278, EC 1.4.3.5). Catalysed by pyridoxamine 5'-phosphate oxidase: PNPO (140662358).
  Thiamin monophosphate <=> Thiamine. Thiamin monophosphate + H2O <=> Thiamine + Orthophosphate (R02135, EC 3.1.3.1, 3.1.3.2). Catalysed by alkaline phosphatase: 140654230, 140654787, ALPL; low molecular weight phosphotyrosine protein phosphatase: ACP1 (140648810).
  Thiamine <=> Thiamin diphosphate. ATP + Thiamine <=> AMP + Thiamin diphosphate (R00619, EC 2.7.6.2). Catalysed by thiamine pyrophosphokinase: TPK1 (140648053).
  L-Tryptophan <=> Tryptamine. L-Tryptophan <=> Tryptamine + CO2 (R00685, EC 4.1.1.105, 4.1.1.28). Catalysed by aromatic-L-amino-acid/L-tryptophan decarboxylase: DDC.
  2-trans,6-trans-Farnesal <=> Farnesoic acid. 2-trans,6-trans-Farnesal + NAD+ + H2O <=> Farnesoic acid + NADH + H+ (R08146, EC 1.2.1.3). Catalysed by aldehyde dehydrogenase (NAD+): ALDH16A1 (140644686), ALDH2 (140659953), ALDH3A2 (140660982), 140660983.

This pathway is Metabolic pathways - Ciconia boyciana (Oriental stork).
KEGG pathway cboy01100
